One subsystem of SRR9274718.asm1 (Gibbons-Lab/2021_microbiome_course_data), a genome-scale metabolic model of an organism or community that the file does not name: 12 reactions and 17 genes.
The model file names no subsystems; reactions are grouped by the subsystem or pathway that their identifiers have in BiGG, VMH, KEGG or MetaCyc, so a group may be only a fragment of its pathway.

1. L-arginine transport via ABC system, EC 3.6.3.21
   L-Arginine [extracellular space] + ATP [cytosol] + H2O [cytosol] → ADP [cytosol] + L-Arginine [cytosol] + H+ [cytosol] + Phosphate [cytosol]
   Genes: k141_39_46 or k141_39_47 or k141_44_41 or k141_6_54 or (k141_39_46 and k141_39_47) or (k141_39_44 and k141_39_46 and k141_39_47)

2. L-asparagine transport via ABC system
   L-Asparagine [extracellular space] + ATP [cytosol] + H2O [cytosol] → ADP [cytosol] + L-Asparagine [cytosol] + H+ [cytosol] + Phosphate [cytosol]
   Genes: k141_39_46 or k141_39_47 or k141_44_41 or k141_6_54

3. Glycine transport via ABC system
   ATP [cytosol] + Glycine [extracellular space] + H2O [cytosol] → ADP [cytosol] + Glycine [cytosol] + H+ [cytosol] + Phosphate [cytosol]
   Genes: k141_39_46 or k141_39_47 or k141_44_41 or k141_6_54

4. L-lysine transport via ABC system, EC 3.6.3.21
   ATP [cytosol] + H2O [cytosol] + L-Lysine [extracellular space] → ADP [cytosol] + H+ [cytosol] + L-Lysine [cytosol] + Phosphate [cytosol]
   Genes: k141_39_46 or k141_39_47 or k141_44_41 or k141_6_24 or k141_6_54

5. NAabc
   ATP [cytosol] + H2O [cytosol] + Sodium [extracellular space] → ADP [cytosol] + H+ [cytosol] + Sodium [cytosol] + Phosphate [cytosol]
   Genes: k141_34_160 or k141_34_172 or k141_6_500

6. NO3abc
   ATP [cytosol] + H2O [cytosol] + Nitrate [extracellular space] → ADP [cytosol] + H+ [cytosol] + Nitrate [cytosol] + Phosphate [cytosol]
   Genes: k141_34_27

7. PHEabc
   ATP [cytosol] + H2O [cytosol] + L-Phenylalanine [extracellular space] → ADP [cytosol] + H+ [cytosol] + L-Phenylalanine [cytosol] + Phosphate [cytosol]
   Genes: k141_39_46 or k141_39_47 or k141_44_41 or k141_6_54

8. Raffinose transport via ABC system (import)
   ATP [cytosol] + H2O [cytosol] + Raffinose [extracellular space] → ADP [cytosol] + H+ [cytosol] + Phosphate [cytosol] + Raffinose [cytosol]
   Genes: k141_36_48 and k141_36_49

9. L-serine transport via ABC system
   ATP [cytosol] + H2O [cytosol] + L-Serine [extracellular space] → ADP [cytosol] + H+ [cytosol] + Phosphate [cytosol] + L-Serine [cytosol]
   Genes: k141_39_46 or k141_39_47 or k141_44_41 or k141_6_54

10. L-threonine transport via ABC system
   ATP [cytosol] + H2O [cytosol] + L-Threonine [extracellular space] → ADP [cytosol] + H+ [cytosol] + Phosphate [cytosol] + L-Threonine [cytosol]
   Genes: k141_39_46 or k141_39_47 or k141_44_41 or k141_6_54 or (k141_6_81 and k141_6_82 and k141_6_83 and k141_6_84 and k141_6_85)

11. TRPabc
   ATP [cytosol] + H2O [cytosol] + L-Tryptophan [extracellular space] → ADP [cytosol] + H+ [cytosol] + Phosphate [cytosol] + L-Tryptophan [cytosol]
   Genes: k141_39_46 or k141_39_47 or k141_44_41 or k141_6_54

12. TYRabc
   ATP [cytosol] + H2O [cytosol] + L-Tyrosine [extracellular space] → ADP [cytosol] + H+ [cytosol] + Phosphate [cytosol] + L-Tyrosine [cytosol]
   Genes: k141_39_46 or k141_39_47 or k141_44_41 or k141_6_54

Subsystem: ATP-driven transport